Urea cycle in Escherichia coli KTE43
Subsystem of AGORA2 Escherichia coli KTE43, a genome-scale metabolic model of Escherichia coli KTE43, version 2.01. It holds 8 reactions and 17 genes.

1. N-acetylglutamate synthase, EC 2.3.1.1
   Acetyl-CoA + L-glutamate → N-acetyl-L-glutamate(2-) + CoA + H+  (cytosol)
   Genes: 1169360.3.3001_1.peg
   MetaNetX MNXR30582

2. Acetylornithine deacetylase, reversible, EC 3.5.1.14, 3.5.1.16
   N(2)-acetyl-L-ornithine + H2O ⇌ Acetate + Ornithine  (cytosol)
   Genes: 1169360.3.1884_10.peg or 1169360.3.2807_14.peg or 1169360.3.3568_8.peg
   MetaNetX MNXR30607

3. Glycine Amidinotransferase, Cytosolic, EC 2.1.4.1
   L-arginine + Glycine ⇌ guanidinoacetic acid + Ornithine  (cytosol)
   Genes: WGG_RS02995 or WGG_RS10405 or WGG_RS18755 or WGG_RS22815
   MetaNetX MNXR100312

4. ornithine carbamoyltransferase, EC 2.1.3.3
   Carbamoyl phosphate + Ornithine ⇌ L-citrulline + H+ + phosphate  (cytosol)
   Genes: 1169360.3.4631_21.peg
   MetaNetX MNXR51003

5. Ornithine Decarboxylase, EC 4.1.1.17
   H+ + Ornithine → CO2 + Putrescine  (cytosol)
   Genes: (WGG_RS19355 or WGG_RS08110 or WP_000839787.1 or WP_001362902.1) or (WGG_RS08650 or WP_001120720.1)
   Rhea 22967; KEGG R00670; MetaNetX MNXR102209

6. Spermidine Synthase, EC 2.5.1.16
   S-Adenosylmethioninamine + Putrescine → 5-Methylthioadenosine + H+ + Spermidine  (cytosol)
   Genes: WGG_RS22250
   KEGG R01920; MetaNetX MNXR95860

7. N-acetyl-g-glutamyl-phosphate reductase, EC 1.2.1.38
   2-acetamido-5-oxopentanoate + NADP+ + phosphate ⇌ N-acetyl-L-gamma-glutamyl phosphate(3-) + H+ + NADPH  (cytosol)
   Genes: 1169360.3.4211_5.peg
   MetaNetX MNXR571

8. L-Glutamate 5-Semialdehyde Dehydratase (Spontaneous)
   L-Glutamate 5-semialdehyde → 1-Pyrroline-5-carboxylate + H2O + H+  (cytosol)
   Rhea 28237; KEGG R03314; MetaNetX MNXR99897

Genes: 1169360.3.3001_1.peg, 1169360.3.1884_10.peg, 1169360.3.2807_14.peg, 1169360.3.3568_8.peg, 1169360.3.4211_5.peg, WGG_RS02995, WGG_RS10405, WGG_RS18755, WGG_RS22815, 1169360.3.4631_21.peg, WGG_RS19355, WGG_RS08110, WP_000839787.1, WP_001362902.1, WGG_RS08650, WP_001120720.1, WGG_RS22250